UDP-N-acetyl-D-glucosamine biosynthesis I in an organism or community that the file does not name
Subsystem of C_beijerinckii_791 (DriesClose/Validation-PaRMMoSaHN), a genome-scale metabolic model of an organism or community that the file does not name. It holds 9 reactions and 4 genes.

1. D-glucose-6-phosphate aldose-ketose-isomerase (rxn00558_c0), EC 5.3.1.9
   D-glucose-6-phosphate <-> D-fructose-6-phosphate  (cytosol)
   Genes: HFBJIN_01820

2. L-glutamine:D-fructose-6-phosphate isomerase (deaminating) (rxn00555_c0), EC 2.6.1.16, 5.3.1.19
   L-Glutamine + D-fructose-6-phosphate <-> L-Glutamate + D-Glucosamine phosphate  (cytosol)
   Genes: HFBJIN_01390

3. L-glutamine:D-fructose-6-phosphate isomerase (deaminating) (rxn15064_c0), EC 2.6.1.16, 5.3.1.19
   L-Glutamine + 6-O-phosphonato-beta-D-fructofuranose <-> L-Glutamate + D-Glucosamine phosphate  (cytosol)
   Genes: HFBJIN_01390

4. D-Glucosamine 1-phosphate 1,6-phosphomutase (rxn01485_c0), EC 5.4.2.10
   D-Glucosamine1-phosphate <-> D-Glucosamine phosphate  (cytosol)
   Genes: HFBJIN_01245

5. beta-D-Glucose 6-phosphate ketol-isomerase (rxn02380_c0), EC 5.3.1.9
   beta-D-Glucose 6-phosphate <-> D-fructose-6-phosphate  (cytosol)
   Genes: HFBJIN_01820

6. alpha-D-Glucose 6-phosphate ketol-isomerase (rxn01977_c0), EC 5.3.1.9
   D-glucose-6-phosphate <-> beta-D-Glucose 6-phosphate  (cytosol)
   Genes: HFBJIN_01820

7. Acetyl-CoA:D-glucosamine-1-phosphate N-acetyltransferase (rxn03638_c0), EC 2.3.1.157
   Acetyl-CoA + D-Glucosamine1-phosphate -> H+ + CoA + N-Acetyl-D-glucosamine1-phosphate  (cytosol)
   Genes: HFBJIN_00455

8. UTP:N-acetyl-alpha-D-glucosamine-1-phosphate uridylyltransferase (rxn00293_c0), EC 2.7.7.23
   UTP + N-Acetyl-D-glucosamine1-phosphate <-> PPi + UDP-N-acetylglucosamine  (cytosol)
   Genes: HFBJIN_00455

9. alpha-D-Glucose 6-phosphate ketol-isomerase (rxn15364_c0), EC 5.3.1.9
   6-O-phosphonato-alpha-D-glucopyranose <-> 6-O-phosphonato-beta-D-fructofuranose  (cytosol)
   Genes: HFBJIN_01820